Pathway: Propanoate metabolism - Wolbachia endosymbiont of Drosophila ananassae
KEGG pathway wea00640
Organism: Wolbachia endosymbiont of Drosophila ananassae (Prokaryotes > Bacteria > Alphaproteobacteria > Wolbachia)
Projected from a reference pathway through KEGG orthologs, so not all of it need apply to this organism.
Class: Metabolism > Carbohydrate metabolism

Reactions:
Propanoyl-CoA => (S)-Methylmalonyl-CoA. ATP + Propanoyl-CoA + HCO3- <=> ADP + Orthophosphate + (S)-Methylmalonyl-CoA (R01859, EC 6.4.1.3). Catalysed by propionyl-CoA carboxylase alpha subunit: EA652_0311; propionyl-CoA carboxylase beta subunit: pccB (EA652_1123).
(Z)-But-2-ene-1,2,3-tricarboxylate <=> (2S,3R)-3-Hydroxybutane-1,2,3-tricarboxylate. (2S,3R)-3-Hydroxybutane-1,2,3-tricarboxylate <=> (Z)-But-2-ene-1,2,3-tricarboxylate + H2O (R04425, EC 4.2.1.99). Catalysed by aconitate hydratase A / 2-methylisocitrate dehydratase: acnA (EA652_0139).
Enzyme N6-(dihydrolipoyl)lysine => Enzyme N6-(lipoyl)lysine. Enzyme N6-(dihydrolipoyl)lysine + NAD+ <=> Enzyme N6-(lipoyl)lysine + NADH + H+ (R07618, EC 1.8.1.4). Catalysed by dihydrolipoyl dehydrogenase: EA652_0484, EA652_0716.
Malonyl-CoA => Acetyl-CoA. Malonyl-CoA <=> Acetyl-CoA + CO2 (R00233, EC 4.1.1.9). Catalysed by malonyl-CoA decarboxylase: EA652_0296.
Succinate <=> Succinyl-CoA. ATP + Succinate + CoA <=> ADP + Orthophosphate + Succinyl-CoA (R00405, EC 6.2.1.5). Catalysed by succinyl-CoA synthetase alpha subunit: sucD (EA652_1179); succinyl-CoA synthetase beta subunit: sucC (EA652_1180).
